pyrimidine deoxyribonucleotides dephosphorylation in an organism or community that the file does not name
Subsystem of bin_197 (David-Lee86/min-com-choc), a genome-scale metabolic model of an organism or community that the file does not name. It holds 3 reactions and 2 genes.

reaction | equation | compartment | EC | gene rule | PMID
DCTP-PYROPHOSPHATASE-RXN: nucleoside-triphosphate diphosphatase | dCTP + H2O → H+ + dCMP + diphosphate | cytosol | - | bin_197_contig6_26869_27387_- | -
DUTP-PYROP-RXN: dUTP nucleotidohydrolase | dUTP + H2O → H+ + dUMP + diphosphate | cytosol | - | (bin_197_contig6_26869_27387_-) or (bin_197_contig5_66436_66906_+) | -
RXN-14188 | 5-hydroxy-CTP + H2O → 5-hydroxy-CMP + diphosphate + H+ | cytosol | - | - | -